One subsystem of 2702.107 (emmamglass/Gardnerella_Pangenome), a genome-scale metabolic model of Gardnerella vaginalis: 16 reactions and 13 genes.
The model file names no subsystems; reactions are grouped by the subsystem or pathway that their identifiers have in BiGG, VMH, KEGG or MetaCyc, so a group may be only a fragment of its pathway.
Gene identifiers with a prefix, such as vei:Veis_0353, appear to be sequence matches in KEGG and can belong to other species.

1. 4-Guanidinobutanamide amidohydrolase, EC 3.5.1.4
   4-Guanidinobutanamide + H2O => 4-Guanidinobutanoate + NH3  (cytosol)
   Genes: vei:Veis_0353 or lagg:B0E33_10030

2. L-erythro-4-Hydroxyglutamate:2-oxoglutarate aminotransferase, EC 2.6.1.1, 2.6.1.23
   (2S,4R)-2-amino-4-hydroxypentanedioate + 2-Oxoglutarate <=> (2R)-2-hydroxy-4-oxopentanedioate + L-Glutamate  (cytosol)
   Genes: gvh:HMPREF9231_1230

3. ATP-L-glutamate 5-phosphotransferase, EC 2.7.2.11
   ATP + L-Glutamate <=> ADP + L-Glutamyl 5-phosphate  (cytosol)
   Genes: gvg:HMPREF0421_20324

4. Glutamate-5-Semialdehyde Dehydrogenase, Glyoxysome, EC 1.2.1.41
   L-Glutamyl 5-phosphate + NADPH + H+ => L-Glutamate5-semialdehyde + NADP + Phosphate  (cytosol)
   Genes: gvh:HMPREF9231_0705

5. rxn05124, EC 1.4.3.-, 1.4.3.M3
   gamma-L-Glutamylputrescine + H2O + O2 => gamma-glutamyl-gamma-butyraldehyde + H2O2 + NH3  (cytosol)
   Genes: bac:BamMC406_5161

6. HPROa, EC 1.5.1.2
   trans-4-Hydroxy-L-proline + NAD <=> 3-Hydroxy-L-1-pyrroline-5-carboxylate + NADH + 2 H+  (cytosol)
   Genes: gvg:HMPREF0421_20704

7. L-hydroxyproline dehydrogenase (NADP), EC 1.5.1.2
   NADP + trans-4-Hydroxy-L-proline <=> NADPH + 2 H+ + 3-Hydroxy-L-1-pyrroline-5-carboxylate  (cytosol)
   Genes: gvg:HMPREF0421_20704

8. L-Arginine amidinohydrolase, EC 3.5.3.1
   L-Arginine + H2O <=> Ornithine + Urea  (cytosol)

9. Carbamoyl-phosphate:L-ornithine carbamoyltransferase, EC 2.1.3.3
   Ornithine + Carbamoylphosphate => Citrulline + Phosphate + H+  (cytosol)
   Genes: stq:Spith_0607

10. Ornithine Decarboxylase, EC 4.1.1.17
   Ornithine + H+ => Putrescine + CO2  (cytosol)
   Genes: nsh:GXM_10276

11. Acetyl-Coa:Putrescine N-Acetyltransferase, EC 2.3.1.57
   Acetyl-CoA + Putrescine => N-Acetylputrescine + CoA + H+  (cytosol)
   Genes: frf:LO80_03075

12. L-Ornithine Ammonia-Lyase (Cyclizing; L-Proline-Forming), EC 4.3.1.12
   Ornithine => L-Proline + NH3  (cytosol)
   Genes: car:cauri_1343

13. Proline Racemase, EC 5.1.1.4
   L-Proline => D-Proline  (cytosol)
   Genes: hdi:HDIA_0807

14. rxn05776, EC 3.4.11.5
   L-Proline => H2O  (cytosol)
   Genes: rsa:RSal33209_1811

15. 1-pyrroline-5-carboxylate reductase, EC 1.5.1.2
   NADP + L-Proline <=> 1-Pyrroline-5-carboxylate + NADPH + 2 H+  (cytosol)
   Genes: gvg:HMPREF0421_20704

16. 1-pyrroline-5-carboxylate reductase, EC 1.5.1.2
   NAD + L-Proline <=> NADH + 2 H+ + 1-Pyrroline-5-carboxylate  (cytosol)
   Genes: gvg:HMPREF0421_20704

Genes: stq:Spith_0607, vei:Veis_0353, lagg:B0E33_10030, gvh:HMPREF9231_0705, gvh:HMPREF9231_1230, nsh:GXM_10276, frf:LO80_03075, car:cauri_1343, hdi:HDIA_0807, rsa:RSal33209_1811, bac:BamMC406_5161, gvg:HMPREF0421_20324, gvg:HMPREF0421_20704

Subsystem: Arginine and proline metabolism